Galactose metabolism in Homo sapiens
Subsystem of blankName (saracardoso/Metabolic_Models), a genome-scale metabolic model of Homo sapiens. It holds 21 reactions and 29 genes.

1. MAR04130, EC 2.7.1.6
   ATP + galactose => ADP + alpha-D-galactose-1-phosphate + H+  (cytosol)
   Genes: GALK1 or GALK2

2. MAR04131, EC 2.7.7.12
   glucose-1-phosphate + UDP-galactose <=> alpha-D-galactose-1-phosphate + UDP-glucose  (cytosol)
   Genes: GALT

3. MAR08767, EC 2.7.7.12
   alpha-D-galactose-1-phosphate + H+ + UTP => PPi + UDP-galactose  (cytosol)
   Genes: GALT Closed in the default model.

4. MAR04128, EC 5.1.3.2
   UDP-galactose <=> UDP-glucose  (cytosol)
   Genes: GALE
   Evidence: PMID 191453, 845161

5. MAR04132, EC 2.7.7.12
   galactose-1-phosphate + UDP-glucose => glucose-1-phosphate + UDP-galactose  (cytosol)
   Genes: GALT
   Evidence: PMID 10993714 Closed in the default model.

6. MAR03944, EC 2.7.7.9
   glucose-1-phosphate + H+ + UTP => PPi + UDP-glucose  (cytosol)
   Genes: UGP2
   Evidence: PMID 223665, 4433565, 4436332, 6318818, 6320876, 8612650

7. MAR04303, EC 3.2.1.10, 3.2.1.20, 3.2.1.48
   H2O + sucrose => fructose + glucose  (extracellular)
   Genes: SI or GAA or GANC or MGAM
   Evidence: PMID 12055199

8. MAR04832, EC 3.2.1.23
   3-keto-beta-D-galactose + glucose <=> 3-ketolactose + H2O  (extracellular)
   Genes: LCT and GLB1L and GLB1 and TMPPE
   Evidence: PMID 3109378

9. MAR04831, EC 1.1.99.13
   lactose + NAD+ <=> 3-ketolactose + H+ + NADH  (extracellular)

10. MAR04414, EC 2.7.1.6
   ATP + galactose => ADP + galactose-1-phosphate + H+  (cytosol)
   Genes: GALK1 or GALK2 or FAM227B
   Evidence: PMID 8908517 Closed in the default model.

11. MAR04415, EC 3.2.1.23, 3.2.1.108
   H2O + lactose => galactose + glucose  (extracellular)
   Genes: LCT and GLB1L and GLB1 and TMPPE
   Evidence: PMID 6786877

12. MAR04416, EC 3.2.1.22, 3.2.1.23
   galactosylglycerol + H2O => galactose + glycerol  (extracellular)
   Genes: GLA or GLB1 or RPL36A
   Evidence: PMID 3569296 Closed in the default model.

13. MAR07674, EC 2.4.1.22
   glucose + UDP-galactose => H+ + lactose + UDP  (Golgi apparatus)
   Genes: B4GALT1 or B4GALT2 or LALBA Closed in the default model.

14. MAR08761, EC 2.7.1.3
   ATP + D-tagatose => ADP + D-tagatose-6-phosphate + H+  (cytosol)
   Genes: KHK Closed in the default model.

15. MAR04775, EC 2.7.1.11
   D-tagatose-6-phosphate + ITP => H+ + IDP + tagatose-1,6-bisphosphate  (cytosol)
   Genes: PFKP or PFKL or PFKM
   Evidence: PMID 131802, 1810251 Closed in the default model.

16. MAR04774, EC 2.7.1.11
   CDP + H+ + tagatose-1,6-bisphosphate => CTP + D-tagatose-6-phosphate  (cytosol)
   Genes: PFKP or PFKL or PFKM
   Evidence: PMID 131802, 1810251, 193556, 2987258, 6091737 Closed in the default model.

17. MAR08762, EC 4.1.2.13
   D-tagatose-6-phosphate => DHAP + glyceraldehyde  (cytosol)
   Genes: ALDOC or ALDOB or ALDOA or LOC112694756 Closed in the default model.

18. MAR08764, EC 3.2.1.108
   H2O + lactose => galactose + glucose  (lysosome)
   Genes: LCT Closed in the default model.

19. MAR08766, EC 1.1.1.21
   galactose + H+ + NADPH <=> galactitol + NADP+  (cytosol)
   Genes: AKR1B1 or AKR1B10

20. Ketohexokinase (D-Tagatose) (MAR01472), EC 2.7.1.3
   ATP + D-tagatose => ADP + H+ + D-Tagatose 1-Phosphate  (cytosol)
   Genes: KHK
   Evidence: PMID 2996495, 6284103, 6298387 Closed in the default model.

21. D-Tagatose 1-Phosphate D-Glyceraldehyde-3-Phosphate-Lyase (MAR01038), EC 4.1.2.13
   D-Tagatose 1-Phosphate => DHAP + glyceraldehyde  (cytosol)
   Genes: ALDOB
   Evidence: PMID 2996495, 6284103, 6298387 Closed in the default model.

Genes: UGP2, GALE, GALK1, GALK2, GALT, SI, GAA, GANC, MGAM, FAM227B, LCT, GLB1L, GLB1, TMPPE, GLA, RPL36A, PFKP, PFKL, PFKM, B4GALT1, B4GALT2, LALBA, KHK, ALDOC, ALDOB, ALDOA, LOC112694756, AKR1B1, AKR1B10